One subsystem of 2702.164 (emmamglass/bacterialvaginosis_interactions), a genome-scale metabolic model of Gardnerella vaginalis: 33 reactions and 5 genes.
The model file names no subsystems; reactions are grouped by the subsystem or pathway that their identifiers have in BiGG, VMH, KEGG or MetaCyc, so a group may be only a fragment of its pathway.
The model names genes by KEGG entries, such as gvg:HMPREF0421_21228. These are probably homologs, not this organism's own genes.

1. 3-Oxo-Dodecanoyl-[Acyl-Carrier Protein] Reductase, EC 1.1.1.100, 2.3.1.85, 2.3.1.86
   D-3-Hydroxydodecanoyl-[acp] + NADP ⇌ 3-oxododecanoyl-acp + NADPH  (cytosol)
   Genes: gvg:HMPREF0421_21228

2. 3-oxo-dodecanoyl-[acyl-carrier protein] synthase, EC 2.3.1.179, 2.3.1.180, 2.3.1.41
   Decanoyl-ACP + Malonyl-acyl-carrierprotein- ⇌ CO2 + 3-oxododecanoyl-acp + ACP  (cytosol)
   Genes: gvg:HMPREF0421_21228

3. 3-oxoacyl-[acyl-carrier-protein] synthase, EC 2.3.1.179, 2.3.1.180, 2.3.1.41
   Myristoyl-ACP + Malonyl-acyl-carrierprotein- ⇌ 3-oxohexadecanoyl-acp + CO2 + ACP  (cytosol)
   Genes: gvg:HMPREF0421_21228

4. (3R)-3-Hydroxypalmitoyl-[acyl-carrier-protein]:NADP+ oxidoreductase, EC 1.1.1.100, 2.3.1.85, 2.3.1.86
   R-3-hydroxypalmitoyl-acyl-carrierprotein- + NADP + 2 H+ ⇌ NADPH + 3-oxohexadecanoyl-acp  (cytosol)
   Genes: gvg:HMPREF0421_21228

5. Acetoacetyl-[Acyl-Carrier Protein] Synthase, EC 2.3.1.179, 2.3.1.180, 2.3.1.41
   Acetyl-ACP + Malonyl-acyl-carrierprotein- ⇌ Acetoacetyl-ACP + CO2 + ACP  (cytosol)
   Genes: gvg:HMPREF0421_21228

6. (3R)-3-Hydroxybutanoyl-[acyl-carrier protein]:NADP+ oxidoreductase, EC 1.1.1.100, 2.3.1.85, 2.3.1.86
   (R)-3-Hydroxybutanoyl-[acyl-carrier protein] + NADP ⇌ NADPH + Acetoacetyl-ACP  (cytosol)
   Genes: gvg:HMPREF0421_21228

7. 3-Oxoacyl-[Acyl-Carrier-Protein] Synthase Homolog, EC 2.3.1.-, 2.3.1.179, 2.3.1.41
   hexadecanoyl-acp + H+ + Malonyl-acyl-carrierprotein- ⇌ 3-Oxostearoyl-[acp] + CO2 + ACP  (cytosol)
   Genes: gvg:HMPREF0421_21228

8. Beta-Ketoacyl-Acp Synthetase, EC 2.3.1.179, 2.3.1.180, 2.3.1.41
   Dodecanoyl-ACP + Malonyl-acyl-carrierprotein- ⇌ CO2 + 3-oxotetradecanoyl-acp + ACP  (cytosol)
   Genes: gvg:HMPREF0421_21228

9. 3-Oxo-Meristoyl-[Acyl-Carrier Protein] Reductase, EC 1.1.1.100, 2.3.1.85, 2.3.1.86
   HMA + NADP ⇌ 3-oxotetradecanoyl-acp + NADPH  (cytosol)
   Genes: gvg:HMPREF0421_21228

10. FabD, EC 2.3.1.39, 2.3.1.85, 2.3.1.86
   Malonyl-CoA + H+ + ACP ⇌ CoA + Malonyl-acyl-carrierprotein-  (cytosol)
   Genes: gvg:HMPREF0421_21228

11. 3-oxo-decanoyl-[acyl-carrier protein] synthase, EC 2.3.1.179, 2.3.1.180, 2.3.1.41
   Octanoyl-ACP + Malonyl-acyl-carrierprotein- ⇌ 3-oxodecanoyl-acp + CO2 + ACP  (cytosol)
   Genes: gvg:HMPREF0421_21228

12. (3R)-3-Hydroxydecanoyl-[acyl-carrier-protein]:NADP+ oxidoreductase, EC 1.1.1.100, 2.3.1.85, 2.3.1.86
   (R)-3-Hydroxydecanoyl-[acyl-carrier protein] + NADP ⇌ NADPH + H+ + 3-oxodecanoyl-acp  (cytosol)
   Genes: gvg:HMPREF0421_21228

13. 3-oxoacyl-[acyl-carrier-protein] synthase III, beta-ketoacyl-ACP synthase III / 3-ketoacyl-acyl carrier protein synthase III (KAS III), EC 2.3.1.179, 2.3.1.180, 2.3.1.38
   Acetyl-CoA + ACP ⇌ CoA + Acetyl-ACP  (cytosol)
   Genes: gvg:HMPREF0421_21228

14. 3-oxo-hexanoyl-[acyl-carrier protein] synthase, EC 2.3.1.179, 2.3.1.180, 2.3.1.41
   Butyryl-ACP + Malonyl-acyl-carrierprotein- ⇌ 3-Oxohexanoyl-[acp] + CO2 + ACP  (cytosol)
   Genes: gvg:HMPREF0421_21228

15. 3-Hydroxyhexanoyl-[Acyl-Carrier Protein] Reductase, EC 1.1.1.100, 2.3.1.85, 2.3.1.86
   NADP + D-3-Hydroxyhexanoyl-[acp] ⇌ NADPH + 3-Oxohexanoyl-[acp]  (cytosol)
   Genes: gvg:HMPREF0421_21228

16. 3-oxo-octanoyl-[acyl-carrier protein] synthase, EC 2.3.1.179, 2.3.1.180, 2.3.1.41
   H+ + Hexanoyl-ACP + Malonyl-acyl-carrierprotein- ⇌ CO2 + 3-oxooctanoyl-acp + ACP  (cytosol)
   Genes: gvg:HMPREF0421_21228

17. (3R)-3-Hydroxyoctanoyl-[acyl-carrier-protein]:NADP+ oxidoreductase, EC 1.1.1.100, 2.3.1.85, 2.3.1.86
   (R)-3-Hydroxyoctanoyl-[acyl-carrier protein] + NADP ⇌ 3-oxooctanoyl-acp + NADPH + H+  (cytosol)
   Genes: gvg:HMPREF0421_21228

18. Trans Dodec-2-Enoyl-[Acp] Reductase, EC 1.3.1.9, 2.3.1.86
   Dodecanoyl-ACP + NAD ⇌ (2E)-Dodecenoyl-[acp] + NADH + 2 H+  (cytosol)
   Genes: gvg:HMPREF0421_21228

19. Fatty-Acid Synthase, EC 2.3.1.85, 2.3.1.86, 4.2.1.58
   D-3-Hydroxydodecanoyl-[acp] ⇌ H2O + (2E)-Dodecenoyl-[acp]  (cytosol)
   Genes: gvg:HMPREF0421_21228

20. 2enoyl-acp reductase (c10:0), EC 1.3.1.9, 2.3.1.86
   Decanoyl-ACP + NAD ⇌ (2E)-Decenoyl-[acp] + NADH + 2 H+  (cytosol)
   Genes: gvg:HMPREF0421_21228

21. Fatty-Acid Synthase, EC 2.3.1.85, 2.3.1.86, 4.2.1.58
   (R)-3-Hydroxydecanoyl-[acyl-carrier protein] ⇌ H2O + H+ + (2E)-Decenoyl-[acp]  (cytosol)
   Genes: gvg:HMPREF0421_21228

22. Fatty-Acid Synthase, EC 2.3.1.85, 2.3.1.86, 4.2.1.58
   (R)-3-Hydroxyoctanoyl-[acyl-carrier protein] ⇌ (2E)-Octenoyl-[acp] + H2O  (cytosol)
   Genes: gvg:HMPREF0421_21228

23. Trans Oct-2-Enoyl-[Acp] Reductase, EC 1.3.1.9, 2.3.1.86
   Octanoyl-ACP + NAD ⇌ NADH + H+ + (2E)-Octenoyl-[acp]  (cytosol)
   Genes: gvg:HMPREF0421_21228

24. Fatty-Acid Synthase, EC 2.3.1.85, 2.3.1.86, 4.2.1.59
   HMA ⇌ (2E)-Tetradecenoyl-[acp] + H2O  (cytosol)
   Genes: gvg:HMPREF0421_21228

25. C-acyltransferase(decarboxylating, oxoacyl- and enoyl-reducing), EC 1.3.1.9, 2.3.1.86
   NAD + Myristoyl-ACP ⇌ NADH + 2 H+ + (2E)-Tetradecenoyl-[acp]  (cytosol)
   Genes: gvg:HMPREF0421_21228

26. 2enoyl-acp reductase (c16:0), EC 1.3.1.9, 2.3.1.86
   NAD + hexadecanoyl-acp ⇌ (2E)-Hexadecenoyl-[acp] + NADH + H+  (cytosol)
   Genes: gvg:HMPREF0421_21228

27. Fatty-Acid Synthase, EC 2.3.1.85, 2.3.1.86, 4.2.1.61
   2 H+ + R-3-hydroxypalmitoyl-acyl-carrierprotein- ⇌ H2O + (2E)-Hexadecenoyl-[acp]  (cytosol)
   Genes: gvg:HMPREF0421_21228

28. Trans Hex-2-Enoyl-[Acp]-Reductase, EC 1.3.1.9, 2.3.1.86
   Hexanoyl-ACP + NAD ⇌ (2E)-Hexenoyl-[acp] + NADH + H+  (cytosol)
   Genes: gvg:HMPREF0421_21228

29. Fatty-Acid Synthase, EC 2.3.1.85, 2.3.1.86, 4.2.1.58
   D-3-Hydroxyhexanoyl-[acp] ⇌ H2O + (2E)-Hexenoyl-[acp]  (cytosol)
   Genes: gvg:HMPREF0421_21228

30. 2enoyl-acp reductase (c4:0), EC 1.3.1.9, 2.3.1.86
   Butyryl-ACP + NAD ⇌ But-2-enoyl-[acyl-carrier protein] + NADH + 2 H+  (cytosol)
   Genes: gvg:HMPREF0421_21228

31. Crotonoyl-[Acyl-Carrier-Protein] Hydratase, EC 4.2.1.58
   (R)-3-Hydroxybutanoyl-[acyl-carrier protein] ⇌ H2O + But-2-enoyl-[acyl-carrier protein]  (cytosol)
   Genes: gvg:HMPREF0421_21228

32. Acyl-Coenzyme A Ligase, EC 6.2.1.3
   Palmitate + ATP + CoA → Palmitoyl-CoA + PPi + AMP + H+  (cytosol)
   Genes: gvh:HMPREF9231_0834 or gvg:HMPREF0421_20952 or gvg:HMPREF0421_20805

33. ACCOACr, EC 6.4.1.2
   ATP + Acetyl-CoA + H2CO3 → ADP + Phosphate + H+ + Malonyl-CoA  (cytosol)
   Genes: gvg:HMPREF0421_21230

Genes: gvg:HMPREF0421_21228, gvh:HMPREF9231_0834, gvg:HMPREF0421_20952, gvg:HMPREF0421_20805, gvg:HMPREF0421_21230

Subsystem: Fatty acid biosynthesis